1206733.4 (emmamglass/ProbioticsAndWomensHealth): Cysteine and methionine metabolism
Organism: Nocardia niigatensis NBRC 100131
27 reactions and 31 genes.
The model file names no subsystems; reactions are grouped by the subsystem or pathway that their identifiers have in BiGG, VMH, KEGG or MetaCyc, so a group may be only a fragment of its pathway.
The model names genes by KEGG entries, such as nsr:NS506_07299. These are probably homologs, not this organism's own genes.

- Mercaptopyruvate + Sulfite <=> Pyruvate + H2S2O3 in the cytosol. 3-Mercaptopyruvate:cyanide sulfurtransferase (EC 2.8.1.2), encoded by nsr:NS506_07299 or rop:ROP_30000 or nsr:NS506_01393 or nsr:NS506_07255 or bri:FDF13_08965.
- L-Cystine + H2O <=> Thiocysteine + NH3 + Pyruvate in the cytosol. L-Cystine L-Cysteine-Lyase (Deaminating) (EC 4.4.1.1, 4.4.1.8), encoded by fpe:Ferpe_0257.
- (2R)-3-Sulfolactate + NAD <=> 3-Sulfopyruvate + NADH + H+ in the cytosol. (R)-2-hydroxyacid:NAD+ oxidoreductase (EC 1.1.1.272, 1.1.1.337), encoded by nsr:NS506_05546.
- 2-Oxoglutarate + L-Cysteate <=> L-Glutamate + 3-Sulfopyruvate in the cytosol. L-Cysteate:2-oxoglutarate aminotransferase (EC 2.6.1.1), encoded by thep:DYI95_001560.
- 2-Oxoglutarate + 3-Sulfinoalanine <=> 3-Sulfinopyruvate + L-Glutamate in the cytosol. 3-Sulfino-L-Alanine:2-Oxoglutarate Aminotransferase (EC 2.6.1.1), encoded by thep:DYI95_001560.
- L-Glutamate + Mercaptopyruvate <=> 2-Oxoglutarate + L-Cysteine in the cytosol. CGT (EC 2.6.1.1, 2.6.1.3), encoded by thep:DYI95_001560.
- H2O + L-Cysteine => NH3 + Pyruvate + H+ + H2S in the cytosol. L-Cysteine Hydrogen-Sulfide-Lyase (Deaminating; Pyruvate-Forming) (EC 4.1.99.1, 4.4.1.1, 4.4.1.28), encoded by fpe:Ferpe_0257.
- H2S + O-Acetyl-L-serine => Acetate + L-Cysteine in the cytosol. Cysteine Synthase (EC 2.5.1.47, 2.5.1.65), encoded by nfa:PNF1_240 or pfla:Pflav_073950.
- O2 + L-Cysteine <=> H+ + 3-Sulfinoalanine in the cytosol. Cysteine Dioxygenase (EC 1.13.11.20), encoded by msd:MYSTI_00948.
- O-Acetyl-L-homoserine + H2S => Homocysteine + Acetate in the cytosol. O-Acetyl-L-Homoserine:Hydrogen Sulfide S-(3-Amino-3-Carboxypropyl)Transferase (EC 2.5.1.49, 4.2.99.10), encoded by nsr:NS506_07399 or nbr:O3I_008875.
- S-Adenosyl-L-methionine + Homocysteine => S-Adenosyl-homocysteine + L-Methionine + H+ in the cytosol. S-Adenosyl-L-methionine:L-homocysteine S-methyltransferase (EC 2.1.1.10), encoded by nsr:NS506_04769.
- H2O + S-Adenosyl-homocysteine <=> S-Ribosylhomocysteine + Adenine in the cytosol. S-Adenosyl-L-homocysteine homocysteinylribohydrolase (EC 3.2.2.9), encoded by bagr:BA6348_10110.
- H2O + 5-Methylthioadenosine <=> 5-Methylthio-D-ribose + Adenine in the cytosol. 5'-methylthioadenosine nucleosidase (EC 3.2.2.16, 3.2.2.9), encoded by bagr:BA6348_10110.
- methylthioribose-1-phosphate + Adenine => Phosphate + 5-Methylthioadenosine in the cytosol. S-Methyl-5'-Thioadenosine:Phosphate S-Methyl-5-Thio-Alpha-D-Ribosyl-Transferase (EC 2.4.2.28), encoded by thep:DYI95_005460 or nsr:NS506_07488 or thef:E1B22_09150.
- Putrescine + S-Adenosylmethioninamine <=> 5-Methylthioadenosine + Spermidine + H+ in the cytosol. Putrescine Aminopropyltransferase (EC 2.5.1.16), encoded by pus:CKA81_16760 or nsr:NS506_05989.
- Spermine + H+ + 5-Methylthioadenosine <=> Spermidine + S-Adenosylmethioninamine in the cytosol. S-Adenosylmethioninamine:Spermidine 3-Aminopropyltransferase (EC 2.5.1.16, 2.5.1.22), encoded by pus:CKA81_16760 or nsr:NS506_05989.
- DNA cytosine + S-Adenosyl-L-methionine <=> DNA 5-methylcytosine + S-Adenosyl-homocysteine + H+ in the cytosol. DNA (cytosine-5-)-methyltransferase (EC 2.1.1.37), encoded by amij:EQM06_00700 or nsr:NS506_00862 or ank:AnaeK_3948.
- L-Methionine + trdox + H2O <=> L-Methionine S-oxide + trdrd in the cytosol. L-methionine:oxidized-thioredoxin S-oxidoreductase (EC 1.8.4.13, 1.8.4.14), encoded by mox:DAMO_1723.
- H2O + ATP + L-Methionine => Phosphate + PPi + S-Adenosyl-L-methionine + H+ in the cytosol. Methionine Adenosyltransferase (EC 2.5.1.6), encoded by nsr:NS506_04119.
- 5-Methyltetrahydrofolate + Homocysteine <=> L-Methionine + Tetrahydrofolate in the cytosol. 5-Methyltetrahydrofolate:L-homocysteine S-methyltransferase (EC 2.1.1.13), encoded by nsr:NS506_05146.
- Homocysteine + 5-Methyltetrahydropteroyltri-L-glutamate => L-Methionine + Tetrahydropteroyltri-L-glutamate in the cytosol. 5-Methyltetrahydropteroyltriglutamate---Homocysteine S-Methyltransferase (EC 2.1.1.14), encoded by gry:D7I44_01340.
- (2R)-2-azaniumyl-4-{[(2R)-2-azaniumyl-2-carboxylatoethyl]sulfanyl}butanoate + H2O => NH3 + Pyruvate + Homocysteine in the cytosol. Beta-cystathionase (EC 4.4.1.8), encoded by fpe:Ferpe_0257.
- Succinyl-CoA + L-Homoserine => O-Succinyl-L-homoserine + CoA in the cytosol. Homoserine O-Succinyltransferase (EC 2.3.1.46), encoded by nsr:NS506_07400.
- Acetyl-CoA + L-Homoserine => CoA + O-Acetyl-L-homoserine in the cytosol. Acetyl-CoA:L-homoserine O-acetyltransferase (EC 2.3.1.31), encoded by nsr:NS506_07400.
- methylthioribose-1-phosphate <=> methylthioribulose-1-phosphate in the cytosol. 5-Methylthio-5-deoxy-D-ribose-1-phosphate ketol-isomerase (EC 5.3.1.23), encoded by nsr:NS506_04590.
- 2,3-diketo5-methylthio-1-phosphopentane + H2O => Phosphate + 1,2-dihydroxy-3-keto-5-methylthiopentene in the cytosol. 5-(Methylthio)-2,3-Dioxopentyl-Phosphate Phosphohydrolase (Isomerizing) (EC 3.1.3.77), encoded by nsr:NS506_04592.
- 1,2-dihydroxy-3-keto-5-methylthiopentene + O2 => 4-methylthio 2-oxobutyrate + Formate + 2 H+ in the cytosol. 1,2-Dihydroxy-5-(Methylthio)Pent-1-En-3-One:Oxygen Oxidoreductase (EC 1.13.11.54), encoded by nsr:NS506_04591.